iCN718 strain model 470.3354: Riboflavin metabolism
Organism: Acinetobacter baumannii strain 470.3354
10 reactions and 8 genes.

1. GTP cyclohydrolase II
   GTP C10H12N5O14P3 + 3 H2O → 2 5 Diamino 6 hydroxy 4 5 phosphoribosylamino pyrimidine C9H14N5O8P + Formate + 2 H+ + Diphosphate  (cytosol)
   Genes: ABAYE0096 or ABAYE0379

2. Diaminohydroxyphosphoribosylaminopyrimidine deaminase
   2 5 Diamino 6 hydroxy 4 5 phosphoribosylamino pyrimidine C9H14N5O8P + H2O + H+ → 5-Amino-6-(5'-phosphoribosylamino)uracil + Ammonium  (cytosol)
   Genes: ABAYE3546

3. 5-amino-6-(5-phosphoribosylamino)uracil reductase, EC 1.1.1.193
   5-Amino-6-(5'-phosphoribosylamino)uracil + H+ + NADPH → 5-Amino-6-(5'-phosphoribitylamino)uracil + NADP+  (cytosol)
   Genes: ABAYE3546

4. Pyrimidine phosphatase, EC 3.1.3.-, 3.1.3.104
   5-Amino-6-(5'-phosphoribitylamino)uracil + H2O → 4-(1-D-Ribitylamino)-5-aminouracil + Phosphate  (cytosol)

5. Riboflavin synthase, EC 2.5.1.78, 2.5.1.9
   4-(1-D-Ribitylamino)-5-aminouracil + 3,4-dihydroxy-2-butanone 4-phosphate → 6,7-Dimethyl-8-(1-D-ribityl)lumazine + 2 H2O + Phosphate  (cytosol)
   Genes: ABAYE0095

6. Riboflavin synthase, EC 2.5.1.9
   2 6,7-Dimethyl-8-(1-D-ribityl)lumazine → 4-(1-D-Ribitylamino)-5-aminouracil + Riboflavin C17H20N4O6  (cytosol)
   Genes: ABAYE3544

7. Riboflavin kinase, EC 2.7.1.26
   ATP C10H12N5O13P3 + Riboflavin C17H20N4O6 → ADP C10H12N5O10P2 + FMN C17H19N4O9P + H+  (cytosol)
   Genes: ABAYE3851

8. FMN adenylyltransferase, EC 2.7.7.2
   ATP C10H12N5O13P3 + FMN C17H19N4O9P + H+ → FAD + Diphosphate  (cytosol)
   Genes: ABAYE3851

9. 3,4-Dihydroxy-2-butanone-4-phosphate synthase, EC 4.1.99.12
   D-Ribulose 5-phosphate → 3,4-dihydroxy-2-butanone 4-phosphate + Formate + H+  (cytosol)
   Genes: ABAYE0096 or ABAYE2987

10. Nicotinate-nucleotide dimethylbenzimidazole phosphoribosyltransferase, EC 2.4.2.21
   5,6-Dimethylbenzimidazole + Nicotinate D-ribonucleotide → N1-(5-Phospho-alpha-D-ribosyl)-5,6-dimethylbenzimidazole + H+ + Nicotinate  (cytosol)
   Genes: ABAYE1993